Generated by homology with MetaCyc database (JunGeng/Microbiota-D3): superpathway of 5-aminoimidazole ribonucleotide biosynthesis
Organism: Streptococcus constellatus subsp. constellatus
3 reactions and 3 genes.

1. phosphoribosylaminemdashglycine ligase;phosphoribosylglycinamidine synthetase;phosphoribosylglycinamide ligase, EC 6.3.4.13
   5-phospho-beta-D-ribosylamine + ATP + glycine → N1-(5-phospho-beta-D-ribosyl)glycinamide + ADP + H+ + phosphate  (system)
   Genes: purD
   Rhea 17453; KEGG R04144

2. phosphoribosylformylglycinamidine cyclo-ligase;phosphoribosylformylglycinamide cyclo-ligase;phosphoribosylaminoimidazole synthetase, EC 6.3.3.1
   2-(formamido)-N1-(5-phospho-beta-D-ribosyl)acetamidine + ATP → 5-amino-1-(5-phospho-beta-D-ribosyl)imidazole + ADP + H+ + phosphate  (system)
   Genes: purM
   Rhea 23033; KEGG R04208

3. amidophosphoribosyltransferase;phosphoribosylpyrophosphate amidotransferase, EC 2.4.2.14
   5-phospho-beta-D-ribosylamine + L-glutamate + diphosphate ⇌ L-glutamine + 5-phospho-alpha-D-ribose 1-diphosphate + H2O  (system)
   Genes: purF
   Rhea 14908; KEGG R01072